SRR9275158.asm1 (Gibbons-Lab/2021_microbiome_course_data), a genome-scale metabolic model of an organism or community that the file does not name: subsystems with one or two reactions
The model file names no subsystems; reactions are grouped by the subsystem or pathway that their identifiers have in BiGG, VMH, KEGG or MetaCyc, so a group may be only a fragment of its pathway.

Alternate Carbon
1. 1,3-propanediol dehydrogenase
   H+ + L-Lactaldehyde + Nicotinamide adenine dinucleotide phosphate - reduced <-> 1,3-Propanediol + Nicotinamide adenine dinucleotide phosphate  (cytosol)
   Genes: k141_70_61
2. Manose epimerase
   D-Mannose <-> D-Glucose  (cytosol)

Pantothenate and CoA biosynthesis
1. 2-dehydropantoate formaldehyde-lyase (3-methyl-2-oxobutanoate-forming), EC 2.1.2.11, 4.1.2.12
   2-Dehydropantoate <-> 3-Methyl-2-oxobutanoate + Formaldehyde  (cytosol)
   Genes: k141_98_75
2. Pantoate---beta-alanine ligase, EC 6.3.2.1
   Beta-Alanine + ATP + (R)-Pantoate -> AMP + H+ + (R)-Pantothenate + Diphosphate  (cytosol)
   Genes: k141_181_14

Ubiquinone and other terpenoid-quinone biosynthesis
1. 2 succinyl 6 hydroxy 2 4 cyclohexadiene 1 carboxylate synthase, EC 2.2.1.9, 2.5.1.64, 4.1.1.71, 4.1.3.-, 4.2.99.20
   2-Oxoglutarate + H+ + Isochorismate <-> 2-Succinyl-6-hydroxy-2,4-cyclohexadiene-1-carboxylate + CO2 + Pyruvate  (cytosol)
   Genes: k141_126_69
2. R05611
   All-trans-Heptaprenyl diphosphate + Isopentenyl diphosphate -> All-trans-Octaprenyl diphosphate + Diphosphate  (cytosol)

Benzoate degradation
1. 3-oxoadipyl-CoA thiolase, EC 2.3.1.16, 2.3.1.174
   Coenzyme A + 3-Oxoadipyl-CoA -> Acetyl-CoA + Succinyl-CoA  (cytosol)
2. 4 carboxymuconolactone decarboxylase, EC 4.1.1.44
   4-Carboxymuconolactone + H+ -> 5-Oxo-4,5-dihydrofuran-2-acetate + CO2  (cytosol)
   Genes: k141_137_25

Urea cycle and metabolism of amino groups
1. 4-Aminobutyraldehyde:NAD+ oxidoreductase, EC 1.2.1.3
   4-Aminobutanal + H2O + Nicotinamide adenine dinucleotide phosphate <-> 4-Aminobutanoate + 2 H+ + Nicotinamide adenine dinucleotide phosphate - reduced  (cytosol)
   Genes: k141_96_6

Aromatic Acid Breakdown
1. Aldehyde dehydrogenase  4 hydroxyphenylacetaldehyde  NAD, EC 1.2.1.53
   4-Hydroxyphenylacetaldehyde + H2O + Nicotinamide adenine dinucleotide <-> 4-Hydroxyphenylacetate + 2 H+ + Nicotinamide adenine dinucleotide - reduced  (cytosol)
   Genes: k141_144_57
2. OPET decarboxylase
   5-Carboxy-2-oxohept-3-enedioate + H+ -> 2-Hydroxyhepta-2-4-dienedioate + CO2  (cytosol)
   Genes: k141_95_21

Cofactor and Prosthetic Group Biosynthesis, Thiamine Metabolism
1. 4 hydroxy benzyl alcohol dehydrogenase
   4-Hydroxy-benzyl alcohol + Nicotinamide adenine dinucleotide <-> 4-Hydroxybenzaldehyde + H+ + Nicotinamide adenine dinucleotide - reduced  (cytosol)

PHB byosynthesis
1. Acetoacetyl CoA reductase, EC 1.1.1.36
   Acetoacetyl-CoA + H+ + Nicotinamide adenine dinucleotide phosphate - reduced <-> (R)-3-Hydroxybutyryl-CoA + Nicotinamide adenine dinucleotide phosphate  (cytosol)
   Genes: k141_118_35

Pentose and glucuronate interconversions
1. Alpha-N-arabinofuranosidase
   Alpha-L-Arabinan (3 subunits) + 2 H2O -> 3 L-Arabinose  (extracellular space)
   Genes: k141_155_12

Alternate Carbon, Butanediol Metabolism
1. Acetoin dehydrogenase
   R Acetoin + Coenzyme A + Nicotinamide adenine dinucleotide -> Acetaldehyde + Acetyl-CoA + H+ + Nicotinamide adenine dinucleotide - reduced  (cytosol)
   Genes: k141_50_77

Vitamins & Cofactor Biosynthesis
1. MNXR85327, EC 3.5.1.90
   Adenosyl cobinamide + H2O <-> Adenosyl-cobyric acid + 1-Aminopropan-2-ol  (cytosol)

aminophosphonate metabolism
1. 2 aminoethylphosphonate pyruvate transaminase, EC 2.6.1.37
   2-Aminoethylphosphonate + Pyruvate -> Phosphonoacetaldehyde + L-Alanine + H+  (cytosol)
   Genes: k141_162_78
2. Phosphonoacetaldehyde hydrolase, EC 3.11.1.1
   Phosphonoacetaldehyde + H2O -> Acetaldehyde + Phosphate  (cytosol)
   Genes: k141_162_77 or k141_162_78

Phosphonate and phosphinate metabolism
1. 2 aminoethylphosphonate pyruvate transaminase
   2-Aminoethylphosphonate + Pyruvate <-> L-Alanine + Phosphonoacetaldehyde + H+  (cytosol)
   Genes: k141_162_78
2. Phosphonoacetaldehyde hydrolase
   H2O + Phosphonoacetaldehyde -> Acetaldehyde + Phosphate  (cytosol)
   Genes: k141_162_77

Coenzymes and prosthetic groups
1. 4 amino 5 hydroxymethyl 2 methylpyrimidine synthetase
   5-amino-1-(5-phospho-D-ribosyl)imidazole + H2O -> 4-Amino-5-hydroxymethyl-2-methylpyrimidine + Glycolaldehyde + 0.5 O2 + Phosphate  (cytosol)
   Genes: k141_127_9
2. Biotin synthase, EC 2.8.1.6
   Dethiobiotin + 2 Sulfur -> Biotin + Hydrogen sulfide  (cytosol)
   Genes: k141_98_104

Amino acid metabolism: Cysteine and Methionine metabolism
1. O-aceytlhomoserine thiol lyase
   O Acetyl L homoserine + Hydrogen sulfide -> Acetate + L-Homocysteine + H+  (cytosol)
   Genes: k141_98_38

Purine metabolism (De novo)
1. Phosphoribosylaminoimidazole carboxylase  ATP dependent
   5-amino-1-(5-phospho-D-ribosyl)imidazole + ATP + CO2 + H2O -> 5-amino-1-(5-phospho-D-ribosyl)imidazole-4-carboxylate + ADP + 2 H+ + Phosphate  (cytosol)
   Genes: k141_101_26
2. Phosphoribosylamine---glycine ligase, EC 6.3.4.13
   ATP + Glycine + 5-Phospho-beta-D-ribosylamine <-> ADP + N1-(5-Phospho-D-ribosyl)glycinamide + H+ + Phosphate  (cytosol)
   Genes: k141_50_62

IMP Biosynthesis
1. Phosphoribosylaminoimidazole carboxylase, EC 4.1.1.21
   5-amino-1-(5-phospho-D-ribosyl)imidazole + CO2 <-> 5-amino-1-(5-phospho-D-ribosyl)imidazole-4-carboxylate + H+  (cytosol)
   Genes: k141_101_26 or (k141_101_26 and k141_98_98)

Glycerolipid metabolism
1. Alcohol dehydrogenase  glycerol  NADP, EC 1.1.1.2, 1.1.1.21, 1.1.1.372, 1.1.1.72
   D-Glyceraldehyde + H+ + Nicotinamide adenine dinucleotide phosphate - reduced <-> Glycerol + Nicotinamide adenine dinucleotide phosphate  (cytosol)
   Genes: k141_131_25 or k141_176_32 or k141_18_2
2. D-Glyceraldehyde dehydrogenase, EC 1.2.1.3
   D-Glyceraldehyde + H2O + Nicotinamide adenine dinucleotide -> (R)-Glycerate + 2 H+ + Nicotinamide adenine dinucleotide - reduced  (cytosol)
   Genes: k141_96_6

1 2 Propanediol Catabolism
1. Alcohol dehydrogenase Propanal, EC 1.1.1.1, 1.1.1.2, 1.1.1.202, 1.1.1.21, 1.1.1.51
   H+ + Nicotinamide adenine dinucleotide - reduced + Propanal <-> Nicotinamide adenine dinucleotide + 1-Propanol  (cytosol)
   Genes: k141_173_13 or k141_18_2

Tryptophan metabolism
1. Aldehyde dehydrogenase (indole-3-acetaldehyde, NAD), EC 1.2.1.3
   H2O + Indole 3 acetaldehyde + Nicotinamide adenine dinucleotide -> 2 H+ + Indole 3 acetate + Nicotinamide adenine dinucleotide - reduced  (cytosol)
   Genes: k141_144_57 or k141_96_6
2. Tryptophan transaminase, EC 2.6.1.27
   2-Oxoglutarate + L-Tryptophan <-> L-Glutamate + Indolepyruvate  (cytosol)
   Genes: k141_19_4

Lysine degradation
1. ALDH_1
   H2O + (S)-Methylmalonate semialdehyde + Nicotinamide adenine dinucleotide <-> 2 H+ + Methylmalonate + Nicotinamide adenine dinucleotide - reduced  (cytosol)

beta-Alanine metabolism
1. Nalpha-(beta-alanyl)-L-histidine hydrolase IR
   L-Carnosine + H2O -> Beta-Alanine + L-Histidine  (cytosol)
   Genes: k141_126_20
2. B alanine pyruvate aminotransferase, EC 2.6.1.18
   Beta-Alanine + Pyruvate <-> L-Alanine + Malonate semialdehyde  (cytosol)
   Genes: k141_98_105

Alanine, aspartate and glutamate metabolism
1. Aspartate 4-decarboxylase, EC 4.1.1.12
   L-Aspartate + H+ -> L-Alanine + CO2  (cytosol)
   Genes: k141_176_18

Nicotinate and nicotinamide metabolism
1. L-aspartate oxidase, EC 1.4.1.21
   L-Aspartate + Nicotinamide adenine dinucleotide -> 2 H+ + Iminoaspartate + Nicotinamide adenine dinucleotide - reduced  (cytosol)
   Genes: k141_115_3 or k141_50_81
2. L-aspartate oxidase, EC 1.4.1.21
   L-Aspartate + Nicotinamide adenine dinucleotide phosphate -> 2 H+ + Iminoaspartate + Nicotinamide adenine dinucleotide phosphate - reduced  (cytosol)
   Genes: k141_115_3 or k141_50_81

Cell Envelope Biosynthesis, Cellulose Metabolism
1. Beta glucosidase  periplasmic
   Cellobiose + H2O -> 2 D-Glucose  (periplasm)
   Genes: k141_173_29

Other function
1. Choline dehydrogenase  FAD dependent, EC 1.1.99.1
   Choline + Flavin adenine dinucleotide oxidized -> Betaine aldehyde + Flavin adenine dinucleotide reduced  (cytosol)
   Genes: k141_18_2

Aromatic Compounds Degradation, Phenylacetyl CoA Catabolom
1. Cytochrome c reductase  pqq dependent
   2 Ferricytochrome c C42H52FeN8O6S2 [cytosol] + Reduced pyrroloquinoline-quinone [periplasm] -> 2 Ferrocytochrome c C42H53FeN8O6S2 [cytosol] + Pyrroloquinoline-quinone [periplasm]
2. PhenylethylalcoholPQQ oxidoreductase
   Phenylethyl alcohol + Pyrroloquinoline-quinone + H+ -> Phenylacetaldehyde + Reduced pyrroloquinoline-quinone  (periplasm)
   Genes: k141_118_47

Alternate Carbon and Nitrogen source, D Amino acids Metabolism
1. D Amino acid dehydrogenase  D met
   Flavin adenine dinucleotide oxidized + H2O + D-Methionine -> 2-keto-4-methylthiobutyrate + Flavin adenine dinucleotide reduced + Ammonium  (cytosol)

Alternate Carbon and Nitrogen source, Ectoine Metabolism
1. DABA aminotransferase
   L-2,4-Diaminobutanoate + 2-Oxoglutarate + H+ <-> L-Aspartate 4-semialdehyde + L-Glutamate  (cytosol)

Pyrimidine Biosynthesis
1. Dihydoorotic acid dehydrogenase, EC 1.3.1.14
   Nicotinamide adenine dinucleotide - reduced + Orotate + H+ -> (S)-Dihydroorotate + Nicotinamide adenine dinucleotide  (cytosol)
   Genes: k141_135_51

Alternate Carbon, Ascorbate and Aldarate Metabolism
1. Ketoglutarate semialdehyde dehydrogenase
   2 5 Dioxopentanoate + H2O + Nicotinamide adenine dinucleotide phosphate <-> 2-Oxoglutarate + 2 H+ + Nicotinamide adenine dinucleotide phosphate - reduced  (cytosol)

Methionine Salvage
1. Enolase-phosphatase E1, EC 3.1.3.77
   2,3-diketo-5-methylthio-1-phosphopentane + H2O -> 1,2-Dihydroxy-5-(methylthio)pent-1-en-3-one + Phosphate  (cytosol)

Energy Metabolism
1. Menaquinone:FAD oxidoreductase
   Flavin adenine dinucleotide reduced + Menaquinone 8 -> Flavin adenine dinucleotide oxidized + Menaquinol 8  (cytosol)
   Genes: k141_88_99 or (k141_88_98 and k141_88_99)

Methane metabolism
1. Formate dehydrogenase, EC 1.2.1.2
   Formate + Nicotinamide adenine dinucleotide -> CO2 + Nicotinamide adenine dinucleotide - reduced  (cytosol)
   Genes: k141_132_63 or k141_96_6

Phosphate and sulfur
1. FMN dependent monooxygenase  hexanesulfonate
   Flavin mononucleotide reduced C17H21N4O9P + Hexanesulfonate + O2 -> FMN C17H19N4O9P + H2O + H+ + Hexanal + Sulfite  (cytosol)
2. FMN dependent monooxygenase  taurine
   Flavin mononucleotide reduced C17H21N4O9P + O2 + Taurine -> Aminoacetaldehyde C2H5NO + FMN C17H19N4O9P + H2O + H+ + Sulfite  (cytosol)

Oxidoreduction of electron transfer metabolites
1. FNRR3
   Oxidized ferredoxin + Hydrogen -> Reduced ferredoxin + 2 H+  (cytosol)
   Genes: k141_153_5

Cholesterol metabolism
1. Farnesyltranstransferase, EC 2.5.1.29
   Farnesyl diphosphate + Isopentenyl diphosphate -> Geranylgeranyl diphosphate + Diphosphate  (cytosol)
   Genes: k141_131_34 or k141_157_17 or k141_68_39
2. Hydroxymethylglutaryl CoA synthase, EC 2.3.3.10
   Acetoacetyl-CoA + Acetyl-CoA + H2O -> Coenzyme A + H+ + Hydroxymethylglutaryl CoA  (cytosol)

Vitamin B12 and protoheme metabolism
1. GDOCBIK
   Adenosyl cobinamide + GTP <-> Adenosyl cobinamide phosphate + GDP + H+  (cytosol)
   Genes: k141_14_5

Putative Transporters
1. D-glucarate transport via proton symport, reversible
   D-Glucarate [extracellular space] + H+ [extracellular space] -> D-Glucarate [cytosol] + H+ [cytosol]
   Genes: k141_96_11
2. 4-aminobutyrate/glutamate antiport
   4-Aminobutanoate [cytosol] + L-Glutamate [extracellular space] <-> 4-Aminobutanoate [extracellular space] + L-Glutamate [cytosol]
   Genes: k141_129_56

Glucan Metabolism
1. Glucan hydrolysis by beta-1,4- and beta-1,3 glucosidase
   Beta-1,3/1,4-glucan (Barley, n=4, Glc beta1->3,4 Glc) + 3 H2O -> 4 D-Glucose  (cytosol)
   Genes: k141_126_51 or k141_173_29
2. Glucan hydrolysis by beta-1,4- and beta-1,3 glucosidase
   Beta-1,3/1,4-glucan (Barley, n=6, Glc beta1->3,4 Glc) + 5 H2O -> 6 D-Glucose  (cytosol)
   Genes: k141_126_51 or k141_173_29

Photorespiration/Glyoxylate Degredation
1. Gylcine dehydrogenase (deamidating)
   Glyoxylate + H+ + Nicotinamide adenine dinucleotide - reduced + Ammonium -> Glycine + H2O + Nicotinamide adenine dinucleotide  (cytosol)
   Genes: k141_69_35

Calvin cycle/Pentose phosphate pathway
1. Glyoxalase I; Ni-dependent, EC 4.4.1.5
   (R)-S-Lactoylglutathione <-> Reduced glutathione + Methylglyoxal  (cytosol)

Glutathione metabolism
1. Glutathione peroxidase, EC 1.11.1.9
   2 Reduced glutathione + Hydrogen peroxide -> Oxidized glutathione + 2 H2O  (extracellular space)
   Genes: k141_174_63
2. Glutathione peridoxase, EC 1.11.1.9
   2 Reduced glutathione + Hydrogen peroxide -> Oxidized glutathione + 2 H2O  (cytosol)
   Genes: k141_131_19 or k141_174_63

Phenylacetyl-CoA pathway
1. 3-hydroxyadipyl-CoA dehydrogenase
   (3S)-3-Hydroxyadipyl-CoA -> Hydrogen + 3-Oxoadipyl-CoA  (cytosol)
   Genes: k141_126_68

Nitrite metabolism
1. Hydroxylamine reductase, EC 1.7.1.10, 1.7.99.1
   2 H+ + Hydroxylamine + Nicotinamide adenine dinucleotide - reduced <-> H2O + Nicotinamide adenine dinucleotide + Ammonium  (cytosol)
   Genes: k141_162_103
2. NTRARz
   Nitrate + Reduced thioredoxin -> H2O + Nitrite + Oxidized thioredoxin  (cytosol)
   Genes: k141_131_19

Teichoic acid biosynthesis
1. Trans-hexaprenyltranstransferase, EC 2.5.1.-
   All trans Hexaprenyl diphosphate + Isopentenyl diphosphate -> All-trans-Heptaprenyl diphosphate + Diphosphate  (cytosol)
   Genes: k141_157_17

Tyrosine metabolism
1. 2-hydroxyhepta-2,4-diene-1,7-dioate isomerase
   2-Hydroxyhepta-2-4-dienedioate <-> 2-Oxohept-3-ene-1,7-dioate  (cytosol)
   Genes: k141_95_21
2. 2-oxo-hept-3-ene-1,7-dioate hydratase, EC 4.2.1.-
   2-Oxohept-3-ene-1,7-dioate + H2O -> 2,4-Dihydroxyhept-2-enedioate  (cytosol)

Sulfite metabolism
1. 3-Mercaptopyruvate:Cyanide Sulfurtransferase
   Mercaptopyruvate + Sulfite -> Pyruvate + Thiosulfate  (cytosol)

Citrate cycle (TCA cycle)
1. Isocitrate dehydrogenase (NAD), EC 1.1.1.286, 1.1.1.41
   Isocitrate + Nicotinamide adenine dinucleotide <-> 2-Oxoglutarate + CO2 + Nicotinamide adenine dinucleotide - reduced  (cytosol)
   Genes: k141_68_60

Amino acid metabolism: Valine, Leucine and Isoleucine biosynthesis
1. Ketol-acid reductoisomerase
   (S)-2-Aceto-2-hydroxybutanoate -> (R)-3-Hydroxy-3-methyl-2-oxopentanoate  (cytosol)
   Genes: k141_51_3
2. Ketol-acid reductoisomerase, (R)-2,3-Dihydroxy-3-methylpentanoate forming
   (R)-3-Hydroxy-3-methyl-2-oxopentanoate + H+ + Nicotinamide adenine dinucleotide phosphate - reduced -> (R)-2,3-Dihydroxy-3-methylpentanoate + Nicotinamide adenine dinucleotide phosphate  (cytosol)
   Genes: k141_51_3

Fatty acid elongation
1. B-ketoacyl synthetase (palmitate, n-C16:0), EC 2.3.1.41, 2.3.1.85
   Acetyl-CoA + 20 H+ + 7 Malonyl CoA + 14 Nicotinamide adenine dinucleotide phosphate - reduced -> 7 CO2 + 8 Coenzyme A + 6 H2O + Hexadecanoate (n-C16:0) + 14 Nicotinamide adenine dinucleotide phosphate  (cytosol)
   Genes: (k141_118_87 and k141_50_13) or (k141_118_35 and k141_177_80 and k141_50_13) or (k141_115_29 and k141_118_35 and k141_118_87 and k141_177_80 and k141_50_13)

Channel-type facilitator
1. Potassium transport out via proton antiport
   H+ [extracellular space] + Potassium [cytosol] -> H+ [cytosol] + Potassium [extracellular space]
   Genes: k141_107_8
2. Cation Diffusion Facilitator (Cdf) Tcdb:2.A.4.2.3
   Zinc [extracellular space] -> Zinc [cytosol]
   Genes: k141_131_20 or k141_132_55 or k141_50_54 or k141_98_29

Laminarine Metabolism
1. Laminaribiase
   H2O + Laminaribiose -> 2 D-Glucose  (cytosol)
   Genes: k141_173_29

Membrane Metabolism
1. MCBTS3
   ATP + (R)-3-Hydroxybutanoate + 2 L-Lysine + 2 Nicotinamide adenine dinucleotide phosphate + 3.5 O2 + Octanoyl-CoA (n-C8:0CoA) + Salicylate + L-Serine -> ADP + Carboxymycobactin T (R=8 carbon, final carbon is carboxyl group) + CO2 + Coenzyme A + 5 H2O + 2 H+ + 2 Nicotinamide adenine dinucleotide phosphate - reduced + Phosphate  (cytosol)
   Genes: k141_176_29 and k141_177_80

Photosynthesis
1. Mehler reaction, EC 1.6.3.2
   H+ + Nicotinamide adenine dinucleotide phosphate - reduced + 0.5 O2 -> H2O + Nicotinamide adenine dinucleotide phosphate  (cytosol)
   Genes: k141_13_5

Cofactor and Prosthetic Group Biosynthesis, Terpenoid backbone biosynthesis
1. 2-C-methyl-D-erythritol 4-phosphate cytidylyltransferase
   2-C-methyl-D-erythritol 4-phosphate + CTP + H+ -> 4-(cytidine 5'-diphospho)-2-C-methyl-D-erythritol + Diphosphate  (cytosol)
   Genes: k141_99_31

Cell Wall/Membrane/Envelope Metabolism
1. Myo-inositol 1-phosphatase
   H2O + 1D-myo-Inositol 1-phosphate -> Myo-Inositol + Phosphate  (cytosol)
   Genes: k141_135_35
2. UDP-N-acetylglucosamine 1-carboxyvinyltransferase
   Phosphoenolpyruvate + UDP-N-acetyl-D-glucosamine -> Phosphate + UDP-N-acetyl-3-O-(1-carboxyvinyl)-D-glucosamine  (cytosol)
   Genes: k141_95_32

Inositol Metabolism
1. Methylmalonate-semialdehyde dehydrogenase (malonic semialdehyde), EC 1.2.1.18, 1.2.1.27
   Coenzyme A + Malonate semialdehyde + Nicotinamide adenine dinucleotide -> Acetyl-CoA + CO2 + Nicotinamide adenine dinucleotide - reduced  (cytosol)
   Genes: k141_144_57

Cofactor biosynthesis: Folate biosynthesis
1. 5, 10 methylenetetrahydrofolate reductase NADPH, EC 1.5.1.20
   2 H+ + 5,10-Methylenetetrahydrofolate + Nicotinamide adenine dinucleotide phosphate - reduced -> 5-Methyltetrahydrofolate + Nicotinamide adenine dinucleotide phosphate  (cytosol)
   Genes: k141_167_7 or k141_86_7

Respiratory chain
1. NDH 1
   3 H+ [cytosol] + Menaquinone 6 [cytosol] + Nicotinamide adenine dinucleotide phosphate - reduced [cytosol] -> 2 H+ [extracellular space] + Menaquinol 6 [cytosol] + Nicotinamide adenine dinucleotide phosphate [cytosol]
   Genes: k141_107_12 and k141_107_13 and k141_107_14 and k141_107_15 and k141_107_6 and k141_107_8

Other
1. Ammomnium proton dissociation
   H+ + Ammonia <-> Ammonium  (cytosol)
   Genes: none (spontaneous)

Biomass and maintenance functions
1. Nucleoside-triphosphatase (ATP), EC 3.6.1.15, 3.6.1.3, 3.6.1.5, 3.6.1.8, 3.6.3.1, 3.6.3.10, 3.6.3.11, 3.6.3.12, 3.6.3.14, 3.6.3.15, 3.6.3.16, 3.6.3.17, 3.6.3.18, 3.6.3.19, 3.6.3.2, 3.6.3.20, 3.6.3.21, 3.6.3.22, 3.6.3.23, 3.6.3.24, 3.6.3.25, 3.6.3.26, 3.6.3.27, 3.6.3.28, 3.6.3.29, 3.6.3.3, 3.6.3.30, 3.6.3.31, 3.6.3.32, 3.6.3.33, 3.6.3.34, 3.6.3.35, 3.6.3.36, 3.6.3.37, 3.6.3.38, 3.6.3.39, 3.6.3.4, 3.6.3.40, 3.6.3.41, 3.6.3.42, 3.6.3.43, 3.6.3.44, 3.6.3.46, 3.6.3.47, 3.6.3.48, 3.6.3.49, 3.6.3.5, 3.6.3.50, 3.6.3.51, 3.6.3.52, 3.6.3.53, 3.6.3.54, 3.6.3.6, 3.6.3.7, 3.6.3.8, 3.6.3.9, 3.6.4.1, 3.6.4.10, 3.6.4.11, 3.6.4.12, 3.6.4.13, 3.6.4.2, 3.6.4.3, 3.6.4.4, 3.6.4.5, 3.6.4.6, 3.6.4.7, 3.6.4.8, 3.6.4.9
   ATP + H2O -> ADP + H+ + Phosphate  (cytosol)
   Genes: k141_126_33 or k141_82_5
2. ATP maintenance requirement, EC 3.6.1.15, 3.6.1.3, 3.6.1.5
   ATP + H2O -> ADP + H+ + Phosphate  (cytosol)

Porphyrin and chlorophyll metabolism
1. PC2DHG
   Dihydrosirohydrochlorin + Nicotinamide adenine dinucleotide phosphate -> H+ + Nicotinamide adenine dinucleotide phosphate - reduced + Sirohydrochlorin  (cytosol)
   Genes: k141_167_22

Gluconeogenesis
1. Pyruvate dehydrogenase (lipoamide), EC 1.2.4.1
   H+ + Lipoamide + Pyruvate -> S-Acetyldihydrolipoamide + CO2  (cytosol)
2. Pyruvate dehydrogenase (dihydrolipoamide) reversible, EC 2.3.1.12, 2.3.1.168
   S-Acetyldihydrolipoamide + Coenzyme A <-> Acetyl-CoA + Dihydrolipoamide  (cytosol)

Phenylalanine metabolism
1. Phenethylamine oxidase, EC 1.4.3.21, 1.4.3.22, 1.4.3.4, 1.4.3.6
   H2O + O2 + Phenethylamine -> Hydrogen peroxide + Ammonium + Phenylacetaldehyde  (cytosol)

Glyoxylate Biosynthesis
1. PHCHGS
   L 1 Pyrroline 3 hydroxy 5 carboxylate + H2O + H+ <-> L 4 Hydroxyglutamate semialdehyde  (cytosol)

Inorganic polyphosphates metabolism
1. Polyphosphate utilization  GDP dependent
   47 GDP + Polyphosphate 50 -> 47 GTP + Inorganic triphosphate  (cytosol)
   Genes: k141_162_94
2. Polyphosphate kinase  PolyP synthesis
   47 ATP + Inorganic triphosphate <-> 47 ADP + Polyphosphate 50  (cytosol)
   Genes: k141_162_94

CoA Biosynthesis
1. 4'-Phosphopantothenate:L-cysteine ligase, EC 6.3.2.5
   D-4'-Phosphopantothenate + ATP + L-Cysteine -> N-((R)-4-Phosphopantothenoyl)-L-cysteine + AMP + H+ + Diphosphate  (cytosol)
   Genes: k141_181_8

Translation
1. Pseudouridylate synthase
   Alpha-D-Ribose 5-phosphate + Uracil -> H2O + Pseudouridine 5 phosphate  (cytosol)
   Genes: k141_97_164

ROS Detoxification
1. Superoxide dismutase, EC 1.15.1.1
   2 H+ + 2 Superoxide anion -> Hydrogen peroxide + O2  (cytosol)
   Genes: k141_127_13

Glycogen and sucrose metabolism
1. Sucrose phosphate synthase, EC 2.4.1.14
   D-Fructose 6-phosphate + UDPglucose -> H+ + Sucrose 6-phosphate + UDP  (cytosol)
   Genes: k141_177_72

FUM transport
1. Succinate:fumarate antiporter
   Fumarate [extracellular space] + Succinate [cytosol] <-> Fumarate [cytosol] + Succinate [extracellular space]
   Genes: k141_98_115

Thiamin Biosynthesis
1. THZSN
   L-Cysteine + 1-deoxy-D-xylulose + L-Tyrosine -> 4-Hydroxy-benzyl alcohol + 4-Methyl-5-(2-hydroxyethyl)-thiazole + CO2 + H2O + 2 H+ + Ammonium + Pyruvate  (cytosol)
   Genes: k141_127_5

Aminosugar metabolism
1. UDP-N-acetyl-D-glucosamine 2-epimerase (Hydrolysis), EC 3.2.1.183, 5.1.3.14, 5.1.3.7
   H2O + UDP-N-acetyl-D-glucosamine <-> N-Acetyl-D-mannosamine + H+ + UDP  (cytosol)
   Genes: k141_135_6 or k141_8_48
2. UDP-N-acetylglucosamine 4-epimerase, EC 5.1.3.2, 5.1.3.7
   UDP-N-acetyl-D-glucosamine <-> UDP-N-acetyl-D-galactosamine  (cytosol)
   Genes: k141_129_38 or k141_8_48